Biosynthesis of antibiotics in Saccharomyces cerevisiae S288C (part 1 of 2)
Subsystem of The Consensus Genome-Scale Metabolic Model of Yeast (ankueken/concordant_complexes), a genome-scale metabolic model of Saccharomyces cerevisiae S288C. It holds 291 reactions and 222 genes.

1. 2-deoxy-D-arabino-heptulosonate 7-phosphate synthetase (r_0020)
   D-erythrose 4-phosphate + H2O + phosphoenolpyruvate -> 7-phospho-2-dehydro-3-deoxy-D-arabino-heptonic acid + phosphate  (mitochondrion)
   Genes: ARO3 or ARO4

2. 2-oxo-4-methyl-3-carboxypentanoate decarboxylation (r_0029)
   (2S)-2-isopropyl-3-oxosuccinate + H+ -> 4-methyl-2-oxopentanoate + CO2  (cytoplasm)
   Genes: BAT2

3. 4-methyl-2-oxopentanoate decarboxylase (r_0072)
   4-methyl-2-oxopentanoate + H+ -> 3-methylbutanal + CO2  (cytoplasm)
   Genes: THI3
   Note: NOTES: MetaNetX ID curated (PR #220)

4. aldehyde dehydrogenase (isoamyl alcohol, NAD) (r_0179)
   3-methylbutanal + H+ + NADH -> isoamylol + NAD  (cytoplasm)
   Genes: ADH5 or SFA1 or ADH1
   Note: NOTES: MetaNetX ID curated (PR #220)

5. aldehyde dehydrogenase (isoamyl alcohol, NADP) (r_0181)
   3-methylbutanal + H+ + NADPH -> isoamylol + NADP(+)  (cytoplasm)
   Genes: ADH7 or ADH6
   Note: NOTES: MetaNetX ID curated (PR #220)

6. aldehyde dehydrogenase (acetaldehyde, NADP) (r_0173)
   acetaldehyde + H2O + NADP(+) -> acetate + 2 H+ + NADPH  (cytoplasm)
   Genes: ALD6

7. acetyl-CoA synthetase (r_0112)
   acetate + ATP + CoA -> acetyl-CoA + AMP + diphosphate  (cytoplasm)
   Genes: ACS1 or ACS2

8. acetyl-CoA C-acetyltransferase (r_0103)
   2 acetyl-CoA <-> acetoacetyl-CoA + CoA  (cytoplasm)
   Genes: ERG10

9. hydroxymethylglutaryl CoA synthase (r_0559)
   acetoacetyl-CoA + acetyl-CoA + H2O -> 3-hydroxy-3-methylglutaryl-CoA + CoA + H+  (cytoplasm)
   Genes: ERG13
   Note: NOTES: alternative MetaNetX ID MNXR100660 (PR #220)

10. hydroxymethylglutaryl CoA reductase (r_0558)
   3-hydroxy-3-methylglutaryl-CoA + 2 H+ + 2 NADPH -> (R)-mevalonate + CoA + 2 NADP(+)  (cytoplasm)
   Genes: HMG2 or HMG1
   Note: NOTES: alternative MetaNetX ID MNXR100659 (PR #220)

11. mevalonate kinase (atp) (r_0735)
   (R)-mevalonate + ATP -> (R)-5-phosphomevalonic acid + ADP + H+  (cytoplasm)
   Genes: ERG12

12. phosphomevalonate kinase (r_0904)
   (R)-5-phosphomevalonic acid + ATP -> (R)-5-diphosphomevalonic acid + ADP  (cytoplasm)
   Genes: ERG8

13. mevalonate pyrophoshate decarboxylase (r_0739)
   (R)-5-diphosphomevalonic acid + ATP -> ADP + CO2 + isopentenyl diphosphate + phosphate  (cytoplasm)
   Genes: MVD1

14. dimethylallyltranstransferase (r_0355)
   isopentenyl diphosphate + prenyl diphosphate(3-) -> diphosphate + geranyl diphosphate  (cytoplasm)
   Genes: ERG20

15. geranyltranstransferase (r_0462)
   geranyl diphosphate + isopentenyl diphosphate -> farnesyl diphosphate + diphosphate  (cytoplasm)
   Genes: ERG20

16. farnesyltranstransferase (r_0373)
   farnesyl diphosphate + isopentenyl diphosphate -> geranylgeranyl diphosphate + diphosphate  (cytoplasm)
   Genes: BTS1

17. squalene synthase (r_1012)
   2 farnesyl diphosphate + H+ + NADPH -> 2 diphosphate + NADP(+) + squalene  (cytoplasm)
   Genes: ERG9

18. aldehyde dehydrogenase (indole-3-acetaldehyde, NADP) (r_0177)
   H2O + indol-3-ylacetaldehyde + NADP(+) -> 2 H+ + indole-3-acetate + NADPH  (cytoplasm)
   Genes: ALD6

19. C-3 sterol dehydrogenase (r_0234)
   NADP(+) + zymosterol intermediate 1c -> CO2 + NADPH + zymosterol intermediate 2  (cytoplasm)
   Genes: ERG26
   Note: NOTES: model.S(601,210) curated (PR #222)

20. C-3 sterol keto reductase (zymosterol) (r_0237)
   H+ + NADPH + zymosterol intermediate 2 -> NADP(+) + zymosterol  (cytoplasm)
   Genes: ERG27

21. glucose 6-phosphate dehydrogenase (r_0466)
   D-glucose 6-phosphate + NADP(+) -> 6-O-phosphono-D-glucono-1,5-lactone + H+ + NADPH  (cytoplasm)
   Genes: ZWF1

22. 6-phosphogluconolactonase (r_0091)
   6-O-phosphono-D-glucono-1,5-lactone + H2O -> 6-phospho-D-gluconate + H+  (cytoplasm)
   Genes: SOL4 or SOL3

23. phosphogluconate dehydrogenase (r_0889)
   6-phospho-D-gluconate + NADP(+) -> CO2 + D-ribulose 5-phosphate + NADPH  (cytoplasm)
   Genes: GND2 or GND1

24. ribose-5-phosphate isomerase (r_0982)
   D-ribulose 5-phosphate <-> ribose-5-phosphate  (cytoplasm)
   Genes: RKI1

25. phosphopentomutase (r_0907)
   alpha-D-ribose 1-phosphate(2-) <-> ribose-5-phosphate  (cytoplasm)
   Genes: PGM1 or PGM2 or PRM15

26. phosphoribosylpyrophosphate synthetase (r_0916)
   ATP + ribose-5-phosphate -> AMP + H+ + PRPP  (cytoplasm)
   Genes: (PRS1 and PRS2) or (PRS1 and PRS3) or (PRS1 and PRS4) or (PRS2 and PRS5) or (PRS4 and PRS5)

27. anthranilate phosphoribosyltransferase (r_0202)
   anthranilate + PRPP -> diphosphate + N-(5-phospho-beta-D-ribosyl)anthranilate  (cytoplasm)
   Genes: TRP4

28. phosphoribosylanthranilate isomerase (r_0913)
   N-(5-phospho-beta-D-ribosyl)anthranilate -> 1-(2-carboxyphenylamino)-1-deoxy-D-ribulose 5-phosphate  (cytoplasm)
   Genes: TRP1

29. indole-3-glycerol-phosphate synthase (r_0566)
   1-(2-carboxyphenylamino)-1-deoxy-D-ribulose 5-phosphate + H+ -> 1-C-(indol-3-yl)glycerol 3-phosphate + CO2 + H2O  (cytoplasm)
   Genes: TRP3

30. tryptophan synthase (indoleglycerol phosphate) (r_1055)
   1-C-(indol-3-yl)glycerol 3-phosphate + L-serine -> glyceraldehyde 3-phosphate + H2O + L-tryptophan  (cytoplasm)
   Genes: TRP5

31. fructose-bisphosphate aldolase (r_0450)
   D-fructose 1,6-bisphosphate <-> dihydroxyacetone phosphate + glyceraldehyde 3-phosphate  (cytoplasm)
   Genes: FBA1

32. D-fructose 1-phosphate D-glyceraldehyde-3-phosphate-lyase (r_0322)
   D-fructose 1-phosphate <-> D-glyceraldehyde + dihydroxyacetone phosphate  (cytoplasm)
   Genes: FBA1

33. sedoheptulose 1,7-bisphosphate D-glyceraldehyde-3-phosphate-lyase (r_0990)
   sedoheptulose 1,7-bisphosphate <-> D-erythrose 4-phosphate + dihydroxyacetone phosphate  (cytoplasm)
   Genes: FBA1

34. 3-deoxy-D-arabino-heptulosonate 7-phosphate synthetase (r_0042)
   D-erythrose 4-phosphate + H2O + phosphoenolpyruvate -> 7-phospho-2-dehydro-3-deoxy-D-arabino-heptonic acid + phosphate  (cytoplasm)
   Genes: ARO4 or ARO3

35. 3-dehydroquinate synthase (r_0040)
   7-phospho-2-dehydro-3-deoxy-D-arabino-heptonic acid -> 3-dehydroquinate + phosphate  (cytoplasm)
   Genes: ARO1

36. 3-dehydroquinate dehydratase (r_0039)
   3-dehydroquinate -> 3-dehydroshikimate + H2O  (cytoplasm)
   Genes: ARO1

37. shikimate dehydrogenase (r_0996)
   3-dehydroshikimate + H+ + NADPH -> NADP(+) + shikimate  (cytoplasm)
   Genes: ARO1

38. isocitrate dehydrogenase (NADP) (r_0659)
   isocitrate + NADP(+) <-> 2-oxoglutarate + CO2 + NADPH  (cytoplasm)
   Genes: IDP2

39. 2-aminoadipate transaminase (r_0018)
   2-oxoadipic acid + L-glutamate <-> 2-oxoglutarate + L-2-aminoadipate  (cytoplasm)
   Genes: YER152C or ARO8 or BNA3

40. aspartate transaminase (r_0216)
   2-oxoglutarate + L-aspartate <-> L-glutamate + oxaloacetate  (cytoplasm)
   Genes: AAT2

41. glutamate 5-kinase (r_0468)
   ATP + L-glutamate -> ADP + L-gamma-glutamyl phosphate  (cytoplasm)
   Genes: PRO1

42. glutamate-5-semialdehyde dehydrogenase (r_0473)
   H+ + L-gamma-glutamyl phosphate + NADPH -> L-glutamic 5-semialdehyde + NADP(+) + phosphate  (cytoplasm)
   Genes: PRO2

43. prephenate dehydrogenase (NADP) (r_0939)
   NADP(+) + prephenate -> 3-(4-hydroxyphenyl)pyruvate + CO2 + NADPH  (cytoplasm)
   Genes: TYR1

44. tyrosine transaminase (r_1063)
   3-(4-hydroxyphenyl)pyruvate + L-glutamate <-> 2-oxoglutarate + L-tyrosine  (cytoplasm)
   Genes: ARO8

45. glutamate synthase (NADH2) (r_0472)
   2-oxoglutarate + H+ + L-glutamine + NADH -> 2 L-glutamate + NAD  (cytoplasm)
   Genes: GLT1

46. histidinol-phosphate transaminase (r_0538)
   3-(imidazol-4-yl)-2-oxopropyl dihydrogen phosphate + L-glutamate -> 2-oxoglutarate + L-histidinol phosphate  (cytoplasm)
   Genes: HIS5

47. isoleucine transaminase (r_0663)
   2-oxoglutarate + L-isoleucine <-> (S)-3-methyl-2-oxopentanoate + L-glutamate  (cytoplasm)
   Genes: BAT2

48. 3-methyl-2-oxopentanoate decarboxylase (r_0064)
   (S)-3-methyl-2-oxopentanoate + H+ -> 2-methylbutanal + CO2  (cytoplasm)
   Genes: THI3 or PDC6 or PDC1 or PDC5

49. aldehyde dehydrogenase (2-methylbutanol, NAD) (r_0166)
   2-methylbutanal + H+ + NADH -> 2-methylbutanol + NAD  (cytoplasm)
   Genes: ADH5 or SFA1 or ADH1

50. aldehyde dehydrogenase (2-methylbutanol, NADP) (r_0168)
   2-methylbutanal + H+ + NADPH -> 2-methylbutanol + NADP(+)  (cytoplasm)
   Genes: ADH7 or YPR1 or ADH6

51. leucine transaminase (r_0699)
   2-oxoglutarate + L-leucine <-> 4-methyl-2-oxopentanoate + L-glutamate  (cytoplasm)
   Genes: BAT2

52. phenylalanine transaminase (r_0851)
   2-oxoglutarate + L-phenylalanine <-> keto-phenylpyruvate + L-glutamate  (cytoplasm)
   Genes: ARO8
   Note: NOTES: MetaNetX ID curated (PR #220)

53. phenylalanine transaminase (r_2117)
   L-phenylalanine + pyruvate <-> keto-phenylpyruvate + L-alanine  (cytoplasm)
   Genes: ARO9
   Note: NOTES: MetaNetX ID curated (PR #220) | KEGG ID curated (PR #220)

54. tryptophan transaminase (r_2118)
   keto-phenylpyruvate + L-tryptophan -> indole-3-pyruvate + L-phenylalanine  (cytoplasm)
   Genes: ARO9

55. indole-3-pyruvate decarboxylase (r_0567)
   H+ + indole-3-pyruvate -> CO2 + indol-3-ylacetaldehyde  (cytoplasm)
   Genes: PDC6 or PDC1 or PDC5

56. aldehyde dehydrogenase (tryptophol, NAD) (r_0186)
   H+ + indol-3-ylacetaldehyde + NADH -> NAD + tryptophol  (cytoplasm)
   Genes: ADH5 or SFA1 or ADH1

57. alanine glyoxylate aminotransferase (r_0156)
   glyoxylate + L-alanine -> L-glycine + pyruvate  (cytoplasm)
   Genes: AGX1

58. glycine hydroxymethyltransferase (r_0502)
   L-serine + THF <-> 5,10-methylenetetrahydrofolate + H2O + L-glycine  (cytoplasm)
   Genes: SHM2
   Note: NOTES: alternative MetaNetX ID MNXR124474 (PR #220)

59. phosphoribosylglycinamidine synthetase (r_0914)
   5-phosphoribosylamine + ATP + L-glycine -> 5-phospho-ribosyl-glycineamide + ADP + H+ + phosphate  (cytoplasm)
   Genes: ADE57

60. glycinamide ribotide transformylase (r_0499)
   10-formyl-THF + 5-phospho-ribosyl-glycineamide -> 5'-phosphoribosyl-N-formylglycineamide + H+ + THF  (cytoplasm)
   Genes: ADE8

61. 5'-phosphoribosylformyl glycinamidine synthetase (r_0079)
   5'-phosphoribosyl-N-formylglycineamide + ATP + H2O + L-glutamine -> 5'-phosphoribosyl-N-formylglycineamidine + ADP + H+ + L-glutamate + phosphate  (cytoplasm)
   Genes: ADE6

62. phopshoribosylaminoimidazole synthetase (r_0855)
   5'-phosphoribosyl-N-formylglycineamidine + ATP -> 5'-phosphoribosyl-5-aminoimidazole + ADP + H+ + phosphate  (cytoplasm)
   Genes: ADE57
   Note: NOTES: MetaNetX ID curated (PR #220) | alternative MetaNetX ID MNXR108734 (PR #220) | model.S(601,678) curated (PR #222)

63. phosphoserine transaminase (r_0918)
   3-phospho-hydroxypyruvate + L-glutamate -> 2-oxoglutarate + 3-phospho-serine  (cytoplasm)
   Genes: SER1

64. L-erythro-4-hydroxyglutamate:2-oxoglutarate aminotransferase (r_0681)
   2-oxoglutarate + erythro-4-hydroxy-L-glutamic acid -> 4-hydroxy-2-oxoglutarate + L-glutamate  (cytoplasm)
   Genes: AAT2

65. saccharopine dehydrogenase (NADP, L-glutamate forming) (r_0989)
   H+ + L-allysine + L-glutamate + NADPH -> H2O + L-saccharopine + NADP(+)  (cytoplasm)
   Genes: LYS9

66. saccharopine dehydrogenase (NAD, L-lysine forming) (r_0988)
   H2O + L-saccharopine + NAD -> 2-oxoglutarate + H+ + L-lysine + NADH  (cytoplasm)
   Genes: LYS1

67. ornithine transaminase (r_0819)
   2-oxoglutarate + ornithine -> L-glutamate + L-glutamic 5-semialdehyde  (cytoplasm)
   Genes: CAR2

68. valine transaminase (r_1087)
   2-oxoglutarate + L-valine <-> 3-methyl-2-oxobutanoate + L-glutamate  (cytoplasm)
   Genes: BAT2

69. 3-methyl-2-oxobutanoate decarboxylase (r_0062)
   3-methyl-2-oxobutanoate + H+ -> CO2 + isobutyraldehyde  (cytoplasm)
   Genes: PDC6 or PDC1 or PDC5

70. aldehyde dehydrogenase (isobutyl alcohol, NAD) (r_0182)
   H+ + isobutyraldehyde + NADH -> isobutanol + NAD  (cytoplasm)
   Genes: ADH5 or SFA1 or ADH1

71. aldehyde dehydrogenase (isobutyl alcohol, NADP) (r_0184)
   H+ + isobutyraldehyde + NADPH -> isobutanol + NADP(+)  (cytoplasm)
   Genes: ADH7 or ADH6

72. tryptophan transaminase (r_1056)
   2-oxoglutarate + L-tryptophan -> indole-3-pyruvate + L-glutamate  (cytoplasm)
   Genes: ARO8

73. phosphoserine phosphatase (L-serine) (r_0917)
   3-phospho-serine + H2O -> L-serine + phosphate  (cytoplasm)
   Genes: SER2

74. cystathionine beta-synthase (r_0309)
   L-homocysteine + L-serine -> H2O + L-cystathionine  (cytoplasm)
   Genes: CYS4

75. cystathionine g-lyase (r_0310)
   H2O + L-cystathionine -> 2-oxobutanoate + ammonium + L-cysteine  (cytoplasm)
   Genes: CYS3

76. cystathionine gamma-synthase (r_0311)
   L-cysteine + O-acetyl-L-homoserine -> acetate + H+ + L-cystathionine  (cytoplasm)
   Genes: STR2

77. O-succinylhomoserine lyase (L-cysteine) (r_0815)
   L-cysteine + O-succinyl-L-homoserine <-> H+ + L-cystathionine + succinate  (cytoplasm)
   Genes: HSU1 or YML082W or CYS3

78. L-serine deaminase (r_0689)
   L-serine -> ammonium + pyruvate  (cytoplasm)
   Genes: CHA1

79. pyruvate decarboxylase (r_0959)
   H+ + pyruvate -> acetaldehyde + CO2  (cytoplasm)
   Genes: PDC6 or PDC1 or PDC5

80. acetaldehyde condensation (r_0095)
   2 acetaldehyde -> (R)-acetoin  (cytoplasm)
   Genes: PDC6 or PDC1 or PDC5

81. pyruvate decarboxylase (acetoin-forming) (r_0960)
   acetaldehyde + H+ + pyruvate -> (R)-acetoin + CO2  (cytoplasm)
   Genes: PDC6 or PDC1 or PDC5

82. alcohol dehydrogenase, (acetaldehyde to ethanol) (r_2115)
   acetaldehyde + H+ + NADH -> ethanol + NAD  (cytoplasm)
   Genes: ADH5 or ADH1

83. alcohol dehydrogenase (ethanol to acetaldehyde) (r_0163)
   ethanol + NAD -> acetaldehyde + H+ + NADH  (cytoplasm)
   Genes: ADH2

84. tyrosine transaminase (r_2119)
   3-(4-hydroxyphenyl)pyruvate + L-alanine <-> L-tyrosine + pyruvate  (cytoplasm)
   Genes: ARO9

85. phosphoribosylaminoimidazolecarboxamide formyltransferase (r_0912)
   10-formyl-THF + AICAR <-> phosphoribosyl-formamido-carboxamide + THF  (cytoplasm)
   Genes: ADE16 or ADE17

86. inosine monophosphate cyclohydrolase (r_0570)
   phosphoribosyl-formamido-carboxamide <-> H2O + IMP  (cytoplasm)
   Genes: ADE16 or ADE17

87. malate dehydrogenase, cytoplasmic (r_0714)
   (S)-malate + NAD <-> H+ + NADH + oxaloacetate  (cytoplasm)
   Genes: MDH2

88. phosphoenolpyruvate carboxykinase (r_0884)
   ATP + oxaloacetate -> ADP + CO2 + phosphoenolpyruvate  (cytoplasm)
   Genes: PCK1

89. 3-phosphoshikimate 1-carboxyvinyltransferase (r_0065)
   3-phosphoshikimic acid + phosphoenolpyruvate -> 5-O-(1-carboxyvinyl)-3-phosphoshikimic acid + phosphate  (cytoplasm)
   Genes: ARO1

90. chorismate synthase (r_0279)
   5-O-(1-carboxyvinyl)-3-phosphoshikimic acid -> chorismate + phosphate  (cytoplasm)
   Genes: ARO2

91. anthranilate synthase (r_0203)
   chorismate + L-glutamine -> anthranilate + H+ + L-glutamate + pyruvate  (cytoplasm)
   Genes: TRP2 and TRP3

92. chorismate mutase (r_0278)
   chorismate -> prephenate  (cytoplasm)
   Genes: ARO7

93. prephenate dehydratase (r_0938)
   H+ + prephenate -> CO2 + H2O + keto-phenylpyruvate  (cytoplasm)
   Genes: PHA2
   Note: NOTES: MetaNetX ID curated (PR #220)

94. enolase (r_0366)
   2-phospho-D-glyceric acid <-> H2O + phosphoenolpyruvate  (cytoplasm)
   Genes: ERR2 or ENO1 or ENO2 or ERR3 or ERR1

95. pyruvate kinase (r_0962)
   ADP + H+ + phosphoenolpyruvate -> ATP + pyruvate  (cytoplasm)
   Genes: CDC19 or PYK2

96. L-aminoadipate-semialdehyde dehydrogenase (NADPH) (r_0678)
   ATP + H+ + L-2-aminoadipate + NADPH -> AMP + diphosphate + L-allysine + NADP(+)  (cytoplasm)
   Genes: LYS2 and LYS5

97. shikimate kinase (r_0997)
   ATP + shikimate -> 3-phosphoshikimic acid + ADP + H+  (cytoplasm)
   Genes: ARO1

98. transaldolase (r_1048)
   glyceraldehyde 3-phosphate + sedoheptulose 7-phosphate <-> D-erythrose 4-phosphate + D-fructose 6-phosphate  (cytoplasm)
   Genes: NQM1 or TAL1

99. transketolase 2 (r_1050)
   D-erythrose 4-phosphate + D-xylulose 5-phosphate <-> D-fructose 6-phosphate + glyceraldehyde 3-phosphate  (cytoplasm)
   Genes: TKL2 or TKL1

100. glucose-6-phosphate isomerase (r_0467)
   D-glucose 6-phosphate <-> D-fructose 6-phosphate  (cytoplasm)
   Genes: PGI1
   Note: NOTES: alternative MetaNetX ID MNXR130328 (PR #220)

101. glutamine-fructose-6-phosphate transaminase (r_0477)
   D-fructose 6-phosphate + L-glutamine -> alpha-D-glucosamine 6-phosphate + L-glutamate  (cytoplasm)
   Genes: YMR084W or GFA1
   Note: NOTES: alternative MetaNetX ID MNXR124393 (PR #220)

102. phosphoglucosamine mutase (r_0890)
   alpha-D-glucosamine 1-phosphate <-> alpha-D-glucosamine 6-phosphate  (cytoplasm)
   Genes: PCM1

103. mannose-6-phosphate isomerase (r_0723)
   D-mannose 6-phosphate <-> D-fructose 6-phosphate  (cytoplasm)
   Genes: PMI40
   Note: NOTES: alternative MetaNetX ID MNXR124423 (PR #220)

104. phosphofructokinase (r_0886)
   ATP + D-fructose 6-phosphate -> ADP + D-fructose 1,6-bisphosphate + H+  (cytoplasm)
   Genes: PFK2 or (PFK1 and PFK2)

105. fructose-bisphosphatase (r_0449)
   D-fructose 1,6-bisphosphate + H2O -> D-fructose 6-phosphate + phosphate  (cytoplasm)
   Genes: FBP1
   Note: NOTES: alternative MetaNetX ID MNXR144209 (PR #220)

106. glyceraldehyde-3-phosphate dehydrogenase (r_0486)
   glyceraldehyde 3-phosphate + NAD + phosphate <-> 1,3-bisphospho-D-glycerate + H+ + NADH  (cytoplasm)
   Genes: TDH3 or TDH1 or TDH2

107. diphosphoglyceromutase (r_0356)
   1,3-bisphospho-D-glycerate <-> 2,3-bisphospho-D-glyceric acid + H+  (cytoplasm)
   Genes: GPM1

108. phosphoglycerate kinase (r_0892)
   1,3-bisphospho-D-glycerate + ADP <-> 3-phosphonato-D-glycerate(3-) + ATP  (cytoplasm)
   Genes: PGK1

109. phosphoglycerate dehydrogenase (r_0891)
   3-phosphonato-D-glycerate(3-) + NAD -> 3-phospho-hydroxypyruvate + H+ + NADH  (cytoplasm)
   Genes: SER3 or SER33

110. phosphoglycerate mutase (r_0893)
   3-phosphonato-D-glycerate(3-) <-> 2-phospho-D-glyceric acid  (cytoplasm)
   Genes: YOR283W or GPM1

111. transketolase 1 (r_1049)
   D-xylulose 5-phosphate + ribose-5-phosphate <-> glyceraldehyde 3-phosphate + sedoheptulose 7-phosphate  (cytoplasm)
   Genes: TKL2 or TKL1

112. triose-phosphate isomerase (r_1054)
   dihydroxyacetone phosphate <-> glyceraldehyde 3-phosphate  (cytoplasm)
   Genes: TPI1

113. phosphofructokinase (s7p) (r_0887)
   ATP + sedoheptulose 7-phosphate -> ADP + H+ + sedoheptulose 1,7-bisphosphate  (cytoplasm)
   Genes: PFK2 or (PFK1 and PFK2)

114. sedoheptulose bisphosphatase (r_2126)
   H2O + sedoheptulose 1,7-bisphosphate -> phosphate + sedoheptulose 7-phosphate  (cytoplasm)
   Genes: SHB17
   Note: NOTES: model.S(610,855) curated (PR #222)

115. phosphoribosylpyrophosphate amidotransferase (r_0915)
   H2O + L-glutamine + PRPP -> 5-phosphoribosylamine + diphosphate + L-glutamate  (cytoplasm)
   Genes: ADE4

116. ribulose 5-phosphate 3-epimerase (r_0984)
   D-ribulose 5-phosphate <-> D-xylulose 5-phosphate  (cytoplasm)
   Genes: RPE1

117. S-adenosyl-methionine delta-24-sterol-c-methyltransferase (r_0986)
   S-adenosyl-L-methionine + zymosterol -> fecosterol + H+ + S-adenosyl-L-homocysteine  (cytoplasm)
   Genes: ERG6

118. C-8 sterol isomerase (r_0243)
   fecosterol -> episterol  (cytoplasm)
   Genes: ERG2

119. C-5 sterol desaturase (r_0242)
   episterol + H+ + NADPH + oxygen -> ergosta-5,7,24(28)-trien-3beta-ol + 2 H2O + NADP(+)  (cytoplasm)
   Genes: ERG3

120. C-22 sterol desaturase (NADP) (r_0233)
   ergosta-5,7,24(28)-trien-3beta-ol + H+ + NADPH + oxygen -> ergosta-5,7,22,24(28)-tetraen-3beta-ol + 2 H2O + NADP(+)  (cytoplasm)
   Genes: ERG5

121. isopentenyl-diphosphate D-isomerase (r_0667)
   isopentenyl diphosphate <-> prenyl diphosphate(3-)  (cytoplasm)
   Genes: IDI1

122. mevalonate kinase (ctp) (r_0736)
   (R)-mevalonate + CTP -> (R)-5-phosphomevalonic acid + CDP + H+  (cytoplasm)
   Genes: ERG12

123. nucleoside diphosphate kinase (r_0795)
   ATP + CDP -> ADP + CTP  (cytoplasm)
   Genes: YNK1

124. mevalonate kinase (gtp) (r_0737)
   (R)-mevalonate + GTP -> (R)-5-phosphomevalonic acid + GDP + H+  (cytoplasm)
   Genes: ERG12

125. mevalonate kinase (UTP) (r_0738)
   (R)-mevalonate + UTP -> (R)-5-phosphomevalonic acid + H+ + UDP  (cytoplasm)
   Genes: ERG12

126. homoserine O-trans-acetylase (r_0549)
   acetyl-CoA + L-homoserine -> CoA + O-acetyl-L-homoserine  (cytoplasm)
   Genes: MET2

127. O-acetylhomoserine (thiol)-lyase (r_0812)
   methanethiol + O-acetyl-L-homoserine -> acetate + H+ + L-methionine  (cytoplasm)
   Genes: MET17

128. O-acetylhomoserine (thiol)-lyase (r_0813)
   hydrogen sulfide + O-acetyl-L-homoserine -> acetate + L-homocysteine  (cytoplasm)
   Genes: MET17
   Note: NOTES: model.S(601,655) curated (PR #222)

129. 2-oxo-4-methyl-3-carboxypentanoate decarboxylation (r_0030)
   (2S)-2-isopropyl-3-oxosuccinate + H+ -> 4-methyl-2-oxopentanoate + CO2  (mitochondrion)
   Genes: BAT1

130. leucine transaminase (r_0700)
   2-oxoglutarate + L-leucine <-> 4-methyl-2-oxopentanoate + L-glutamate  (mitochondrion)
   Genes: BAT1

131. acteylornithine transaminase (r_0118)
   2-acetamido-5-oxopentanoate + L-glutamate -> 2-oxoglutarate + N(2)-acetyl-L-ornithine  (mitochondrion)
   Genes: ARG8

132. isoleucine transaminase (r_0664)
   2-oxoglutarate + L-isoleucine <-> (S)-3-methyl-2-oxopentanoate + L-glutamate  (mitochondrion)
   Genes: BAT1

133. aspartate transaminase (r_0217)
   L-glutamate + oxaloacetate -> 2-oxoglutarate + L-aspartate  (mitochondrion)
   Genes: AAT1

134. L-erythro-4-hydroxyglutamate:2-oxoglutarate aminotransferase (r_0682)
   2-oxoglutarate + erythro-4-hydroxy-L-glutamic acid -> 4-hydroxy-2-oxoglutarate + L-glutamate  (mitochondrion)
   Genes: AAT1

135. N-acteylglutamate synthase (r_0761)
   acetyl-CoA + L-glutamate <-> CoA + H+ + N-acetyl-L-glutamate  (mitochondrion)
   Genes: ARG2 or ARG7

136. acetylglutamate kinase (r_0115)
   ATP + N-acetyl-L-glutamate -> ADP + N-acetyl-L-gamma-glutamyl phosphate  (mitochondrion)
   Genes: ARG56

137. N-acetyl-g-glutamyl-phosphate reductase (r_0759)
   H+ + N-acetyl-L-gamma-glutamyl phosphate + NADPH -> 2-acetamido-5-oxopentanoate + NADP(+) + phosphate  (mitochondrion)
   Genes: ARG56

138. aldehyde dehydrogenase (acetylaldehyde, NADP) (r_0175)
   acetaldehyde + H2O + NADP(+) -> acetate + 2 H+ + NADPH  (mitochondrion)
   Genes: ALD5 or ALD4

139. acetyl-CoA synthetase (r_0113)
   acetate + ATP + CoA -> acetyl-CoA + AMP + diphosphate  (mitochondrion)
   Genes: ACS1

140. acetyl-CoA C-acetyltransferase (r_0104)
   2 acetyl-CoA <-> acetoacetyl-CoA + CoA  (mitochondrion)
   Genes: ERG10

141. hydroxymethylglutaryl CoA synthase (r_0560)
   acetoacetyl-CoA + acetyl-CoA + H2O -> 3-hydroxy-3-methylglutaryl-CoA + CoA + H+  (mitochondrion)
   Genes: ERG13

142. citrate synthase (r_0300)
   acetyl-CoA + H2O + oxaloacetate -> citrate + CoA + H+  (mitochondrion)
   Genes: CIT1 or CIT3

143. citrate to cis-aconitate(3-) (r_0302)
   citrate <-> cis-aconitate + H2O  (mitochondrion)
   Genes: ACO1

144. cis-aconitate(3-) to isocitrate (r_0280)
   cis-aconitate + H2O <-> isocitrate  (mitochondrion)
   Genes: ACO1

145. isocitrate dehydrogenase (NAD+) (r_0658)
   isocitrate + NAD -> 2-oxoglutarate + CO2 + NADH  (mitochondrion)
   Genes: IDH1 and IDH2

146. oxoglutarate dehydrogenase (lipoamide) (r_0832)
   2-oxoglutarate + H+ + lipoamide -> CO2 + S(8)-succinyldihydrolipoamide  (mitochondrion)
   Genes: KGD2 and LPD1 and KGD1

147. oxoglutarate dehydrogenase (dihydrolipoamide S-succinyltransferase) (r_0831)
   CoA + S(8)-succinyldihydrolipoamide -> dihydrolipoamide + succinyl-CoA  (mitochondrion)
   Genes: KGD2 and LPD1 and KGD1